Energy Metabolism in an organism or community that the file does not name
Subsystem of YH_bin_32_pep (JianfengLiu1/Biohydrogen_GEMs_iMeta), a genome-scale metabolic model of an organism or community that the file does not name. It holds 3 reactions and 8 genes.
The model file names no subsystems; reactions are grouped by the subsystem or pathway that their identifiers have in BiGG, VMH, KEGG or MetaCyc, so a group may be only a fragment of its pathway.

reaction | equation | compartment | EC | gene rule | PMID
FADMQOR: Menaquinone:FAD oxidoreductase | FADH2 + Menaquinone 8 => FAD + Menaquinol 8 | cytosol | - | YH_bin_32_GM000305 or YH_bin_32_GM002391 or YH_bin_32_GM002392 or (YH_bin_32_GM002391 and YH_bin_32_GM002392) | -
FDH5r2pp: Formate Dehydrogenase (menaquinone-8) (periplasm) 2 protons | Formate [periplasm] + 3 H+ [cytosol] + Menaquinone 8 [cytosol] => CO2 [periplasm] + 2 H+ [periplasm] + Menaquinol 8 [cytosol] | several | 1.2.2.1 | YH_bin_32_GM000875 and YH_bin_32_GM002358 | -
HYD2: Hydrogenase (menaquinone8: 2 protons) | Hydrogen [cytosol] + 2 H+ [cytosol] + Menaquinone 8 [cytosol] => 2 H+ [extracellular space] + Menaquinol 8 [cytosol] | several | - | YH_bin_32_GM002005 and YH_bin_32_GM002007 and YH_bin_32_GM002013 | -

Genes: YH_bin_32_GM000305, YH_bin_32_GM002391, YH_bin_32_GM002392, YH_bin_32_GM000875, YH_bin_32_GM002358, YH_bin_32_GM002005, YH_bin_32_GM002007, YH_bin_32_GM002013